# Purine metabolism - Arthrobacter sp. 'calajunan' LS16
KEGG pathway arl00230
Organism: Arthrobacter sp. 'calajunan' LS16 (Prokaryotes > Bacteria > Actinomycetota > Arthrobacter)
Genes are placed on KEGG's reference pathway by orthology. The organism may not use every step.
Only part of this genome's gene assignments is listed here.
Class: Metabolism > Nucleotide metabolism

De novo purine biosynthesis, PRPP + glutamine => IMP (module M00048, complete in this genome):
Step 1: 5-Phospho-alpha-D-ribose 1-diphosphate + L-Glutamine => 5-Phosphoribosylamine. 5-Phosphoribosylamine + Diphosphate + L-Glutamate <=> L-Glutamine + 5-Phospho-alpha-D-ribose 1-diphosphate + H2O (R01072, EC 2.4.2.14). Catalysed by amidophosphoribosyltransferase: AFL94_12925.
Step 2: 5-Phosphoribosylamine => 5'-Phosphoribosylglycinamide. ATP + 5-Phosphoribosylamine + Glycine <=> ADP + Orthophosphate + 5'-Phosphoribosylglycinamide (R04144, EC 6.3.4.13). Catalysed by phosphoribosylamine---glycine ligase: AFL94_12905.
Step 3: 5'-Phosphoribosylglycinamide => 5'-Phosphoribosyl-N-formylglycinamide. 10-Formyltetrahydrofolate + 5'-Phosphoribosylglycinamide <=> Tetrahydrofolate + 5'-Phosphoribosyl-N-formylglycinamide (R04325, EC 2.1.2.2). Catalysed by phosphoribosylglycinamide formyltransferase 1: AFL94_02975.
Step 4: 5'-Phosphoribosyl-N-formylglycinamide => 2-(Formamido)-N1-(5'-phosphoribosyl)acetamidine. ATP + 5'-Phosphoribosyl-N-formylglycinamide + L-Glutamine + H2O <=> ADP + Orthophosphate + 2-(Formamido)-N1-(5'-phosphoribosyl)acetamidine + L-Glutamate (R04463, EC 6.3.5.3). Catalysed by phosphoribosylformylglycinamidine synthase subunit PurS: AFL94_01490; phosphoribosylformylglycinamidine synthase subunit PurQ / glutaminase: AFL94_01485; phosphoribosylformylglycinamidine synthase subunit PurL: AFL94_01480.
Step 5: 2-(Formamido)-N1-(5'-phosphoribosyl)acetamidine => Aminoimidazole ribotide. ATP + 2-(Formamido)-N1-(5'-phosphoribosyl)acetamidine <=> ADP + Orthophosphate + Aminoimidazole ribotide (R04208, EC 6.3.3.1). Catalysed by phosphoribosylformylglycinamidine cyclo-ligase: AFL94_12930.
Step 6: Aminoimidazole ribotide => 5-Carboxyamino-1-(5-phospho-D-ribosyl)imidazole. ATP + Aminoimidazole ribotide + HCO3- <=> ADP + Orthophosphate + 5-Carboxyamino-1-(5-phospho-D-ribosyl)imidazole (R07404, EC 6.3.4.18). Catalysed by 5-(carboxyamino)imidazole ribonucleotide synthase: AFL94_03660.
Step 7: 5-Carboxyamino-1-(5-phospho-D-ribosyl)imidazole <=> 1-(5-Phospho-D-ribosyl)-5-amino-4-imidazolecarboxylate (R07405, EC 5.4.99.18). Catalysed by 5-(carboxyamino)imidazole ribonucleotide mutase: AFL94_03655.
Step 8: 1-(5-Phospho-D-ribosyl)-5-amino-4-imidazolecarboxylate <=> 1-(5'-Phosphoribosyl)-5-amino-4-(N-succinocarboxamide)-imidazole. ATP + 1-(5-Phospho-D-ribosyl)-5-amino-4-imidazolecarboxylate + L-Aspartate <=> ADP + Orthophosphate + 1-(5'-Phosphoribosyl)-5-amino-4-(N-succinocarboxamide)-imidazole (R04591, EC 6.3.2.6). Catalysed by phosphoribosylaminoimidazole-succinocarboxamide synthase: AFL94_12900.
Step 9: 1-(5'-Phosphoribosyl)-5-amino-4-(N-succinocarboxamide)-imidazole <=> 1-(5'-Phosphoribosyl)-5-amino-4-imidazolecarboxamide. 1-(5'-Phosphoribosyl)-5-amino-4-(N-succinocarboxamide)-imidazole <=> Fumarate + 1-(5'-Phosphoribosyl)-5-amino-4-imidazolecarboxamide (R04559, EC 4.3.2.2). Catalysed by adenylosuccinate lyase: AFL94_14730.
Step 10: 1-(5'-Phosphoribosyl)-5-amino-4-imidazolecarboxamide => 1-(5'-Phosphoribosyl)-5-formamido-4-imidazolecarboxamide. 10-Formyltetrahydrofolate + 1-(5'-Phosphoribosyl)-5-amino-4-imidazolecarboxamide <=> Tetrahydrofolate + 1-(5'-Phosphoribosyl)-5-formamido-4-imidazolecarboxamide (R04560, EC 2.1.2.3). Catalysed by phosphoribosylaminoimidazolecarboxamide formyltransferase / IMP cyclohydrolase: purH (AFL94_03020).
Step 11: 1-(5'-Phosphoribosyl)-5-formamido-4-imidazolecarboxamide <=> IMP. IMP + H2O <=> 1-(5'-Phosphoribosyl)-5-formamido-4-imidazolecarboxamide (R01127, EC 3.5.4.10). Catalysed by phosphoribosylaminoimidazolecarboxamide formyltransferase / IMP cyclohydrolase: purH.

Adenine ribonucleotide degradation, AMP => Urate (module M00958, complete in this genome):
Step 1: AMP => IMP. Reaction R00181.
Step 2: IMP => Inosine. IMP + H2O <=> Inosine + Orthophosphate (R01126, EC 3.1.3.5). Catalysed by 5'-nucleotidase: AFL94_01425; 5'-nucleotidase: AFL94_01000.
Step 3: From the substrate of step 1: AMP => Adenosine. AMP + H2O <=> Adenosine + Orthophosphate (R00183, EC 3.1.3.5). Catalysed by 5'-nucleotidase: AFL94_01425; 5'-nucleotidase: AFL94_01000.
Step 4: Adenosine => Inosine. Adenosine + H2O <=> Inosine + Ammonia (R01560, EC 3.5.4.4). Catalysed by adenosine deaminase: AFL94_03480; purine-nucleoside/S-methyl-5'-thioadenosine phosphorylase / adenosine deaminase: AFL94_10865.
Step 5: Inosine <=> Hypoxanthine. Inosine + Orthophosphate <=> Hypoxanthine + alpha-D-Ribose 1-phosphate (R01863, EC 2.4.2.1). Catalysed by purine-nucleoside phosphorylase: AFL94_03880; purine-nucleoside/S-methyl-5'-thioadenosine phosphorylase / adenosine deaminase: AFL94_10865.
Step 6: Hypoxanthine => Xanthine. Hypoxanthine + NAD+ + H2O <=> Xanthine + NADH + H+ (R01768, EC 1.17.1.4). Catalysed by xanthine dehydrogenase small subunit: AFL94_14795; xanthine dehydrogenase large subunit: AFL94_14790.
Step 7: Xanthine => Urate. Xanthine + NAD+ + H2O <=> Urate + NADH + H+ (R02103, EC 1.17.1.4). Catalysed by xanthine dehydrogenase small subunit: AFL94_14795; xanthine dehydrogenase large subunit: AFL94_14790.

Guanine ribonucleotide biosynthesis, IMP => GDP,GTP (module M00050, complete in this genome):
Step 1: IMP => Xanthosine 5'-phosphate. IMP + NAD+ + H2O <=> Xanthosine 5'-phosphate + NADH + H+ (R01130, EC 1.1.1.205). Catalysed by IMP dehydrogenase: AFL94_11780, AFL94_11805.
Step 2: Xanthosine 5'-phosphate => GMP. ATP + Xanthosine 5'-phosphate + Ammonia <=> AMP + Diphosphate + GMP (R01230, EC 6.3.5.2). Catalysed by GMP synthase (glutamine-hydrolysing): guaA (AFL94_11765). Alternatively: ATP + Xanthosine 5'-phosphate + L-Glutamine + H2O <=> AMP + Diphosphate + GMP + L-Glutamate (R01231, EC 6.3.5.2). Catalysed by GMP synthase (glutamine-hydrolysing): guaA.
Step 3: GMP <=> GDP. ATP + GMP <=> ADP + GDP (R00332, EC 2.7.4.8). Catalysed by guanylate kinase: AFL94_08600.
Step 4: GDP <=> GTP. ATP + GDP <=> ADP + GTP (R00330, EC 2.7.4.6). Catalysed by nucleoside-diphosphate kinase: AFL94_09600.

Adenine ribonucleotide biosynthesis, IMP => ADP,ATP (module M00049, complete in this genome):
Step 1: IMP => N6-(1,2-Dicarboxyethyl)-AMP. GTP + IMP + L-Aspartate <=> GDP + Orthophosphate + N6-(1,2-Dicarboxyethyl)-AMP (R01135, EC 6.3.4.4). Catalysed by adenylosuccinate synthase: AFL94_01185.
Step 2: N6-(1,2-Dicarboxyethyl)-AMP => AMP. N6-(1,2-Dicarboxyethyl)-AMP <=> Fumarate + AMP (R01083, EC 4.3.2.2). Catalysed by adenylosuccinate lyase: AFL94_14730.
Step 3: AMP <=> ADP. ATP + AMP <=> 2 ADP (R00127, EC 2.7.4.3). Catalysed by adenylate kinase: AFL94_11985.
Step 4: ADP <=> ATP. ATP + NDP <=> ADP + Nucleoside triphosphate (R00331, EC 2.7.4.6). Catalysed by nucleoside-diphosphate kinase: AFL94_09600.

Deoxyribonucleotide biosynthesis, ADP/GDP/CDP/UDP => dATP/dGTP/dCTP/dUTP (module M00053, complete in this genome):
Step 1: ADP => dADP. dADP + Thioredoxin disulfide + H2O <=> Thioredoxin + ADP (R02017, EC 1.17.4.1). Catalysed by ribonucleoside-diphosphate reductase alpha chain: AFL94_09330; ribonucleoside-diphosphate reductase beta chain: AFL94_09325.
Step 2: dADP <=> dATP. ATP + dADP <=> ADP + dATP (R01137, EC 2.7.4.6). Catalysed by nucleoside-diphosphate kinase: AFL94_09600.
Step 3: New starting compound: GDP => dGDP. dGDP + Thioredoxin disulfide + H2O <=> GDP + Thioredoxin (R02019, EC 1.17.4.1). Catalysed by ribonucleoside-diphosphate reductase alpha chain: AFL94_09330; ribonucleoside-diphosphate reductase beta chain: AFL94_09325.
Step 4: dGDP <=> dGTP. ATP + dGDP <=> ADP + dGTP (R01857, EC 2.7.4.6). Catalysed by nucleoside-diphosphate kinase: AFL94_09600.
Step 5: New starting compound: CDP => dCDP. dCDP + Thioredoxin disulfide + H2O <=> Thioredoxin + CDP (R02024, EC 1.17.4.1). Catalysed by ribonucleoside-diphosphate reductase alpha chain: AFL94_09330; ribonucleoside-diphosphate reductase beta chain: AFL94_09325.
Step 6: dCDP => dCTP. ATP + dCDP <=> ADP + dCTP (R02326, EC 2.7.4.6). Catalysed by nucleoside-diphosphate kinase: AFL94_09600.
Step 7: New starting compound: UDP => dUDP. dUDP + Thioredoxin disulfide + H2O <=> Thioredoxin + UDP (R02018, EC 1.17.4.1). Catalysed by ribonucleoside-diphosphate reductase alpha chain: AFL94_09330; ribonucleoside-diphosphate reductase beta chain: AFL94_09325.
Step 8: dUDP => dUTP. ATP + dUDP <=> ADP + dUTP (R02331, EC 2.7.4.6). Catalysed by nucleoside-diphosphate kinase: AFL94_09600.

Guanine ribonucleotide degradation, GMP => Urate (module M00959, complete in this genome):
Step 1: GMP => Guanosine. GMP + H2O <=> Guanosine + Orthophosphate (R01227, EC 3.1.3.5). Catalysed by 5'-nucleotidase: AFL94_01425; 5'-nucleotidase: AFL94_01000.
Step 2: Guanosine <=> Guanine. Guanosine + Orthophosphate <=> Guanine + alpha-D-Ribose 1-phosphate (R02147, EC 2.4.2.1). Catalysed by purine-nucleoside phosphorylase: AFL94_03880; purine-nucleoside/S-methyl-5'-thioadenosine phosphorylase / adenosine deaminase: AFL94_10865.
Step 3: Guanine => Xanthine. Guanine + H2O <=> Xanthine + Ammonia (R01676, EC 3.5.4.3). Catalysed by guanine deaminase: AFL94_10790.
Step 4: Xanthine => Urate. Reaction R02103 (AFL94_14795, AFL94_14790), as in step 7 of module M00958.

Purine degradation, xanthine => urea (module M00546, partly present):
Step 1: Xanthine => Urate. Reaction R02103 (AFL94_14795, AFL94_14790), as in step 7 of module M00958.
Step 2: Urate => 5-Hydroxyisourate. Urate + Oxygen + H2O <=> 5-Hydroxyisourate + Hydrogen peroxide (R02106, EC 1.7.3.3). Catalysed by urate oxidase: AFL94_16680.
Step 3: 5-Hydroxyisourate => 5-Hydroxy-2-oxo-4-ureido-2,5-dihydro-1H-imidazole-5-carboxylate. 5-Hydroxyisourate + H2O <=> 5-Hydroxy-2-oxo-4-ureido-2,5-dihydro-1H-imidazole-5-carboxylate (R06601, EC 3.5.2.17). Catalysed by 5-hydroxyisourate hydrolase: AFL94_16675.
Step 4: 5-Hydroxy-2-oxo-4-ureido-2,5-dihydro-1H-imidazole-5-carboxylate => (S)-Allantoin. 5-Hydroxy-2-oxo-4-ureido-2,5-dihydro-1H-imidazole-5-carboxylate <=> (S)-Allantoin + CO2 (R06604, EC 4.1.1.97). Catalysed by 2-oxo-4-hydroxy-4-carboxy-5-ureidoimidazoline decarboxylase: AFL94_16670.
Step 5: (S)-Allantoin <=> Allantoate. (S)-Allantoin + H2O <=> Allantoate (R02425, EC 3.5.2.5). Catalysed by allantoinase: AFL94_15935.
Step 6: Allantoate <=> Urea. Reaction R02422.

Further reactions:
  D-Ribose 5-phosphate => 5-Phospho-alpha-D-ribose 1-diphosphate. ATP + D-Ribose 5-phosphate <=> AMP + 5-Phospho-alpha-D-ribose 1-diphosphate (R01049, EC 2.7.6.1). Catalysed by ribose-phosphate pyrophosphokinase: AFL94_03805.
  1-(5'-Phosphoribosyl)-5-amino-4-imidazolecarboxamide <=> 5-Amino-4-imidazolecarboxyamide. 1-(5'-Phosphoribosyl)-5-amino-4-imidazolecarboxamide + Diphosphate <=> 5-Amino-4-imidazolecarboxyamide + 5-Phospho-alpha-D-ribose 1-diphosphate (R04378, EC 2.4.2.7). Catalysed by adenine phosphoribosyltransferase: AFL94_05440.
  Hypoxanthine => IMP. IMP + Diphosphate <=> Hypoxanthine + 5-Phospho-alpha-D-ribose 1-diphosphate (R01132, EC 2.4.2.8). Catalysed by hypoxanthine phosphoribosyltransferase: AFL94_00385.
  Adenine <=> Deoxyadenosine. Deoxyadenosine + Orthophosphate <=> Adenine + 2-Deoxy-D-ribose 1-phosphate (R02557, EC 2.4.2.1). Catalysed by purine-nucleoside phosphorylase: AFL94_03880.
  dAMP <=> dADP. ATP + dAMP <=> ADP + dADP (R01547, EC 2.7.4.3). Catalysed by adenylate kinase: AFL94_11985.
  dAMP <=> Deoxyadenosine. dAMP + H2O <=> Deoxyadenosine + Orthophosphate (R02088, EC 3.1.3.5). Catalysed by 5'-nucleotidase: AFL94_01425; 5'-nucleotidase: AFL94_01000.
  Deoxyadenosine => Deoxyinosine. Deoxyadenosine + H2O <=> Deoxyinosine + Ammonia (R02556, EC 3.5.4.4). Catalysed by adenosine deaminase: AFL94_03480.
  Deoxyinosine <=> Hypoxanthine. Deoxyinosine + Orthophosphate <=> Hypoxanthine + 2-Deoxy-D-ribose 1-phosphate (R02748, EC 2.4.2.1). Catalysed by purine-nucleoside phosphorylase: AFL94_03880.
  AMP <=> Adenine. AMP + Diphosphate <=> Adenine + 5-Phospho-alpha-D-ribose 1-diphosphate (R00190, EC 2.4.2.7). Catalysed by adenine phosphoribosyltransferase: AFL94_05440.
  Inosine => Hypoxanthine. Inosine + H2O <=> Hypoxanthine + D-Ribose (R01770, EC 3.2.2.1, 3.2.2.2). Catalysed by purine nucleosidase: AFL94_15755; inosine/uridine nucleosidase: rihB (AFL94_00175).
  Adenosine => Adenine. Adenosine + H2O <=> Adenine + D-Ribose (R01245, EC 3.2.2.1). Catalysed by purine nucleosidase: AFL94_15755.
  Adenosine <=> Adenine. Adenosine + Orthophosphate <=> Adenine + alpha-D-Ribose 1-phosphate (R01561, EC 2.4.2.1). Catalysed by purine-nucleoside phosphorylase: AFL94_03880; purine-nucleoside/S-methyl-5'-thioadenosine phosphorylase / adenosine deaminase: AFL94_10865.
  Xanthine => Xanthosine 5'-phosphate. Xanthosine 5'-phosphate + Diphosphate <=> Xanthine + 5-Phospho-alpha-D-ribose 1-diphosphate (R02142, EC 2.4.2.8). Catalysed by hypoxanthine phosphoribosyltransferase: AFL94_00385.
  Xanthosine 5'-phosphate => Xanthosine. Xanthosine 5'-phosphate + H2O <=> Xanthosine + Orthophosphate (R02719, EC 3.1.3.5). Catalysed by 5'-nucleotidase: AFL94_01425; 5'-nucleotidase: AFL94_01000.
  Xanthosine => Xanthine. Xanthosine + H2O <=> Xanthine + D-Ribose (R02143, EC 3.2.2.1). Catalysed by purine nucleosidase: AFL94_15755.
  Xanthosine <=> Xanthine. Xanthosine + Orthophosphate <=> Xanthine + alpha-D-Ribose 1-phosphate (R02297, EC 2.4.2.1). Catalysed by purine-nucleoside phosphorylase: AFL94_03880.
  (S)-Allantoin <=> (R)(-)-Allantoin (R03925, EC 5.1.99.3). Catalysed by allantoin racemase: AFL94_15960.
  (S)-Ureidoglycine => (S)-Ureidoglycolate. (S)-Ureidoglycine + H2O <=> (S)-Ureidoglycolate + Ammonia (R05554, EC 3.5.3.26). Catalysed by (S)-ureidoglycine aminohydrolase: AFL94_16955.
  ADP => P1,P4-Bis(5'-adenosyl)tetraphosphate. ADP + ATP <=> Orthophosphate + P1,P4-Bis(5'-adenosyl)tetraphosphate (R00126, EC 2.7.7.53). Catalysed by ATP adenylyltransferase: AFL94_09185.
  ATP => 3',5'-Cyclic AMP. ATP <=> 3',5'-Cyclic AMP + Diphosphate (R00089, EC 4.6.1.1). Catalysed by adenylate cyclase: AFL94_04005.
  3',5'-Cyclic AMP => AMP. 3',5'-Cyclic AMP + H2O <=> AMP (R00191, EC 3.1.4.53). Catalysed by 3',5'-cyclic-AMP phosphodiesterase: AFL94_14625.
  Guanosine => Guanine. Guanosine + H2O <=> Guanine + D-Ribose (R01677, EC 3.2.2.1). Catalysed by purine nucleosidase: AFL94_15755.
  Guanine => GMP. GMP + Diphosphate <=> Guanine + 5-Phospho-alpha-D-ribose 1-diphosphate (R01229, EC 2.4.2.8). Catalysed by hypoxanthine phosphoribosyltransferase: AFL94_00385.
  dGTP => dGMP. dGTP + H2O <=> dGMP + Diphosphate (R01855, EC 3.6.1.-). Catalysed by XTP/dITP diphosphohydrolase: AFL94_06155, AFL94_06350.
  dGMP <=> Deoxyguanosine. dGMP + H2O <=> Deoxyguanosine + Orthophosphate (R01968, EC 3.1.3.5). Catalysed by 5'-nucleotidase: AFL94_01425; 5'-nucleotidase: AFL94_01000.
  dGMP <=> dGDP. ATP + dGMP <=> ADP + dGDP (R02090, EC 2.7.4.8). Catalysed by guanylate kinase: AFL94_08600.
  N6-Succino-2-amino-2'-deoxyadenylate => dZMP. N6-Succino-2-amino-2'-deoxyadenylate <=> dZMP + Fumarate (R12851, EC 4.3.2.2). Catalysed by adenylosuccinate lyase: AFL94_14730.
  dZMP => dZDP. dZMP + ATP <=> dZDP + ADP (R12852, EC 2.7.4.8). Catalysed by guanylate kinase: AFL94_08600.
  dZDP => dZTP. dZDP + ATP <=> dZTP + ADP (R12853, EC 2.7.4.6). Catalysed by nucleoside-diphosphate kinase: AFL94_09600.
  Deoxyguanosine <=> Guanine. Deoxyguanosine + Orthophosphate <=> Guanine + 2-Deoxy-D-ribose 1-phosphate (R01969, EC 2.4.2.1). Catalysed by purine-nucleoside phosphorylase: AFL94_03880.
  dGTP => Deoxyguanosine. dGTP + H2O <=> Deoxyguanosine + Triphosphate (R01856, EC 3.1.5.1). Catalysed by dGTPase: AFL94_03120, AFL94_04365.
  GTP => Guanosine 3'-diphosphate 5'-triphosphate. ATP + GTP <=> AMP + Guanosine 3'-diphosphate 5'-triphosphate (R00429, EC 2.7.6.5). Catalysed by GTP diphosphokinase / guanosine-3',5'-bis(diphosphate) 3'-diphosphatase: AFL94_09035; GTP pyrophosphokinase: AFL94_07955, AFL94_12335.
  Guanosine 3'-diphosphate 5'-triphosphate <=> Guanosine 3',5'-bis(diphosphate). Guanosine 3'-diphosphate 5'-triphosphate + H2O <=> Guanosine 3',5'-bis(diphosphate) + Orthophosphate (R03409, EC 3.6.1.11, 3.6.1.40). Catalysed by exopolyphosphatase / guanosine-5'-triphosphate,3'-diphosphate pyrophosphatase: AFL94_03510, AFL94_12755.
  Guanosine 3',5'-bis(diphosphate) <=> GDP. Guanosine 3',5'-bis(diphosphate) + H2O <=> GDP + Diphosphate (R00336, EC 3.1.7.2). Catalysed by GTP diphosphokinase / guanosine-3',5'-bis(diphosphate) 3'-diphosphatase: AFL94_09035.
  GTP => 3',5'-Cyclic GMP. GTP <=> 3',5'-Cyclic GMP + Diphosphate (R00434, EC 4.6.1.1). Catalysed by adenylate cyclase: AFL94_04005.
  IDP <=> ITP. ATP + IDP <=> ADP + ITP (R00722, EC 2.7.4.6). Catalysed by nucleoside-diphosphate kinase: AFL94_09600.
  ITP => IMP. ITP + H2O <=> IMP + Diphosphate (R00720, EC 3.6.1.66). Catalysed by XTP/dITP diphosphohydrolase: AFL94_06155, AFL94_06350.
  alpha-D-Ribose 1-phosphate <=> D-Ribose 5-phosphate (R01057, EC 5.4.2.2). Catalysed by phosphoglucomutase: AFL94_00275.
  XTP => Xanthosine 5'-phosphate. XTP + H2O <=> Xanthosine 5'-phosphate + Diphosphate (R02720, EC 3.6.1.66). Catalysed by XTP/dITP diphosphohydrolase: AFL94_06155, AFL94_06350.
  dIDP <=> dITP. ATP + dIDP <=> ADP + dITP (R03530, EC 2.7.4.6). Catalysed by nucleoside-diphosphate kinase: AFL94_09600.
  dITP => 2'-Deoxyinosine 5'-phosphate. dITP + H2O <=> 2'-Deoxyinosine 5'-phosphate + Diphosphate (R03531, EC 3.6.1.66). Catalysed by XTP/dITP diphosphohydrolase: AFL94_06155, AFL94_06350.
  Sulfate => Adenylyl sulfate. ATP + Sulfate <=> Diphosphate + Adenylyl sulfate (R00529, EC 2.7.7.4). Catalysed by sulfate adenylyltransferase subunit 1: AFL94_09700; sulfate adenylyltransferase subunit 2: AFL94_09705.
  Adenylyl sulfate => P1,P4-Bis(5'-adenosyl)tetraphosphate. Adenylyl sulfate + ATP <=> Sulfate + P1,P4-Bis(5'-adenosyl)tetraphosphate (R01618, EC 2.7.7.53). Catalysed by ATP adenylyltransferase: AFL94_09185.

Modules complete in this genome:
  De novo purine biosynthesis, PRPP + glutamine => IMP (M00048)
  Adenine ribonucleotide biosynthesis, IMP => ADP,ATP (M00049)
  Guanine ribonucleotide biosynthesis, IMP => GDP,GTP (M00050)
  Deoxyribonucleotide biosynthesis, ADP/GDP/CDP/UDP => dATP/dGTP/dCTP/dUTP (M00053)
  PRPP biosynthesis, ribose-5P => PRPP (M00005)
  Guanine ribonucleotide degradation, GMP => Urate (M00959)
  Adenine ribonucleotide degradation, AMP => Urate (M00958)
